Cardiolipin Biosynthesis CL(12:0/i-16:0/a-17:0/i-18:0) (SMP0194275)

Organism: Homo sapiens
Category: Metabolite Pathway / Metabolic

Summary:
Cardiolipin (CL) is an important component of the inner mitochondrial membrane where it constitutes about 20% of the total lipid composition. It is essential for the optimal function of numerous enzymes that are involved in mitochondrial energy metabolism (Wikipedia). Cardiolipin biosynthesis occurs mainly in the mitochondria, but there also exists an alternative synthesis route for CDP-diacylglycerol that takes place in the endoplasmic reticulum. This second route may supplement this pathway. All membrane-localized enzymes are coloured dark green in the image. First, dihydroxyacetone phosphate (or glycerone phosphate) from glycolysis is used by the cytosolic enzyme glycerol-3-phosphate dehydrogenase [NAD(+)] to synthesize sn-glycerol 3-phosphate. Second, the mitochondrial outer membrane enzyme glycerol-3-phosphate acyltransferase esterifies an acyl-group to the sn-1 position of sn-glycerol 3-phosphate to form 1-acyl-sn-glycerol 3-phosphate (lysophosphatidic acid or LPA). Third, the enzyme 1-acyl-sn-glycerol-3-phosphate acyltransferase converts LPA into phosphatidic acid (PA or 1,2-diacyl-sn-glycerol 3-phosphate) by esterifying an acyl-group to the sn-2 position of the glycerol backbone. PA is then transferred to the inner mitochondrial membrane to continue cardiolipin synthesis. Fourth, magnesium-dependent phosphatidate cytidylyltransferase catalyzes the conversion of PA into CDP-diacylglycerol. Fifth, CDP-diacylglycerol--glycerol-3-phosphate 3-phosphatidyltransferase synthesizes phosphatidylglycerophosphate (PGP). Sixth, phosphatidylglycerophosphatase and protein-tyrosine phosphatase dephosphorylates PGP to form phosphatidylglycerol (PG). Last, cardiolipin synthase catalyzes the synthesis of cardiolipin by transferring a phosphatidyl group from a second CDP-diacylglycerol to PG. It requires a divalent metal cation cofactor.

Reactions among these elements:
1. Dihydroxyacetone phosphate + NADH => Glycerol 3-phosphate + NAD; catalyst: Glycerol-3-phosphate dehydrogenase [NAD(+)], cytoplasmic (GPD1)
2. Lauroyl-CoA + Glycerol 3-phosphate => Coenzyme A + LysoPA(12:0/0:0); catalyst: Glycerol-3-phosphate acyltransferase (GPAM), glycerol-3-phosphate acyltransferase

Proteins:
Glycerol-3-phosphate dehydrogenase [NAD(+)], cytoplasmic (GPD1, P21695); 1-Acyl-sn-glycerol-3-phosphate acyltransferase epsilon (AGPAT5, Q9NUQ2); Phosphatidate cytidylyltransferase 2 (CDS2, O95674); CDP-diacylglycerol--glycerol-3-phosphate 3-phosphatidyltransferase, mitochondrial (PGS1, Q32NB8); Phosphatidylglycerophosphatase and protein-tyrosine phosphatase 1 (PTPMT1, Q8WUK0); Cardiolipin synthase (CRLS1, Q9UJA2); Glycerol-3-phosphate acyltransferase

Genes in the diagram:
GPAM

Metabolites:
CDP-DG(a-17:0/i-18:0); Coenzyme A; Cytidine monophosphate; Cytidine triphosphate; Dihydroxyacetone phosphate; Glycerol 3-phosphate; Hydrogen Ion; Isohexadecanoyl-CoA; Lauroyl-CoA; LysoPA(12:0/0:0); NAD; NADH; PG(16:0/16:0); Phosphate; Pyrophosphate; Water

References:
PMID 16678169, PMID 21173190, PMID 22409430, PMID 16460752, PMID 24549054, PMID 7772607, PMID 14702039, PMID 17974005